Vitamin B2 metabolism in Cronobacter sakazakii ATCC BAA 894
Subsystem of AGORA2 Cronobacter sakazakii ATCC BAA 894, a genome-scale metabolic model of Cronobacter sakazakii ATCC BAA 894, version 2.01. It holds 14 reactions and 13 genes.

- D-ribulose 5-phosphate(2-) -> 3,4-dihydroxy-2-butanone 4-phosphate + Formate + proton in the cytosol. 3,4-Dihydroxy-2-butanone-4-phosphate synthase (EC 4.1.99.12), encoded by 290339.8.peg.330.
- 4-(1-D-Ribitylamino)-5-aminouracil + 3,4-dihydroxy-2-butanone 4-phosphate -> 6,7-Dimethyl-8-(1-D-ribityl)lumazine + 2 Water + hydrogenphosphate in the cytosol. riboflavin synthase (EC 2.5.1.9), encoded by 290339.8.peg.2578.
- 2 6,7-Dimethyl-8-(1-D-ribityl)lumazine -> 4-(1-D-Ribitylamino)-5-aminouracil + Riboflavin in the cytosol. riboflavin synthase (EC 2.5.1.9), encoded by 290339.8.peg.1809.
- ATP + Riboflavin -> ADP + FMN + proton in the cytosol. Riboflavin Kinase (EC 2.7.1.26), encoded by 290339.8.peg.2941.
- ATP + FMN + proton -> Flavin adenine dinucleotide oxidized + Diphosphate in the cytosol. FMN Adenylyltransferase (EC 2.7.7.2), encoded by 290339.8.peg.2941.
- 4 Fe2+ + 4 proton + O2 -> 4 Fe3+ + 2 Water in the cytosol. Ferroxidase (EC 1.16.3.1), encoded by g.683.peg.1986.
- GTP + 3 Water -> 2,5-Diamino-6-hydroxy-4-(5-phosphoribosylamino)-pyrimidine + Formate + 2 proton + Diphosphate in the cytosol. GTP cyclohydrolase II (EC 3.5.4.25), encoded by g.683.peg.506.
- 2,5-Diamino-6-hydroxy-4-(5-phosphoribosylamino)-pyrimidine + Water + proton -> 5-Amino-6-(5-phosphoribosylamino)uracil + Ammonium in the cytosol. diaminohydroxyphosphoribosylaminopyrimidine deaminase (EC 3.5.4.26), encoded by (g.683.peg.1801 and g.683.peg.1801) or g.683.peg.3323.
- 5-Amino-6-(5-phosphoribosylamino)uracil + proton + Nicotinamide adenine dinucleotide phosphate - reduced -> 5-Amino-6-(5-phosphoribitylamino)uracil + Nicotinamide adenine dinucleotide phosphate in the cytosol. 5-amino-6-(5-phosphoribosylamino)uracil reductase (EC 1.1.1.193), encoded by 290339.8.peg.2579.
- 5-Amino-6-(5-phosphoribitylamino)uracil + Water -> 4-(1-D-Ribitylamino)-5-aminouracil + hydrogenphosphate in the cytosol. pyrimidine phosphatase (EC 3.1.3.-), no gene assigned.
- GTP + 3 Water -> 2,5-Diamino-6-(ribosylamino)-4-(3H)-pyrimidinone 5-phosphate + Formate + 2 proton + Diphosphate in the cytosol. GTP cyclohydrolase II (25drapp) (EC 3.5.4.25), encoded by 290339.8.peg.1403.
- 2,5-Diamino-6-(ribosylamino)-4-(3H)-pyrimidinone 5-phosphate + Water + proton -> 5-Amino-6-(5-phosphoribosylamino)uracil + Ammonium in the cytosol. diaminohydroxyphosphoribosylaminopryrimidine deaminase (25drapp) (EC 3.5.4.26), encoded by 290339.8.peg.2579.
- ATP + GTP -> AMP + Guanosine 3-diphosphate 5-triphosphate + proton in the cytosol. GTP diphosphokinase (EC 2.7.6.5), encoded by g.683.peg.3595 or g.683.peg.2927.
- Water + NMN -> hydrogenphosphate + N-Ribosylnicotinamide in the cytosol. 5-Nucleotidase (dTMP) (EC 3.1.3.35, 3.1.3.5, 3.1.3.89), encoded by g.683.peg.1288.

Genes: 290339.8.peg.2579, 290339.8.peg.330, g.683.peg.1801, g.683.peg.3323, g.683.peg.1986, 290339.8.peg.2941, g.683.peg.506, 290339.8.peg.1403, g.683.peg.3595, g.683.peg.2927, g.683.peg.1288, 290339.8.peg.2578, 290339.8.peg.1809